Path2Models BMID000000141345: Glycolysis / Gluconeogenesis
Organism: Rickettsia rickettsii (strain Iowa)
6 reactions and 8 genes.
The model assigns no subsystems; reactions are grouped by the KEGG pathway of their KEGG reaction, so a group may be only a fragment of its pathway. Arrows are two-way because the pipeline did not curate directions.

reaction | equation | compartment | EC | gene rule | PMID
MNXR59103_i: pyruvate:thiamin diphosphate acetaldehydetransferase (decarboxylating) | H(+) + H(+) + pyruvate + Thiamine diphosphate <-> CO(2) + 2-Hydroxyethyl-ThPP | intracellular | 1.2.4.1, 2.2.1.6, 4.1.1.1 | RrIowa_0418 or RrIowa_0419 or RrIowa_0826 or RrIowa_0912 or RrIowa_1449 | -
MNXR59470_i: R03270 | H(+) + [Dihydrolipoyllysine-residue acetyltransferase] S-acetyldihydrolipoyllysine + Thiamine diphosphate <-> 2-Hydroxyethyl-ThPP + Enzyme N6-(lipoyl)lysine | intracellular | 1.2.4.1 | RrIowa_0418 or RrIowa_0419 or RrIowa_0826 or RrIowa_0912 or RrIowa_1449 | -
MNXR60456_i: enzyme N6-(dihydrolipoyl)lysine:NAD+ oxidoreductase | H(+) + NADH(2-) + Enzyme N6-(lipoyl)lysine <-> dihydrolipoylprotein + NAD(+) | intracellular | 1.8.1.4 | RrIowa_0912 or RrIowa_1449 or RrIowa_0280 or RrIowa_0282 or RrIowa_0418 or RrIowa_0419 or RrIowa_0826 | -
MNXR15075_i: acetyl-CoA:enzyme N6-(dihydrolipoyl)lysine S-acetyltransferase | dihydrolipoylprotein + acetyl-CoA(4-) <-> CoA + [Dihydrolipoyllysine-residue acetyltransferase] S-acetyldihydrolipoyllysine | intracellular | 2.3.1.12 | RrIowa_0826 or RrIowa_0418 or RrIowa_0419 or RrIowa_0912 or RrIowa_1449 | -
MNXR56605_i: pyruvate:ferredoxin 2-oxidoreductase (CoA-acetylating) | H(+) + CO(2) + reduced ferredoxin + acetyl-CoA(4-) <-> CoA + oxidized ferredoxin + pyruvate | intracellular | 1.2.7.-, 1.2.7.1 | RrIowa_0418 or RrIowa_0419 or RrIowa_0826 or RrIowa_0912 or RrIowa_1449 | -
MNXR4545_i: ATP:pyruvate 2-O-phosphotransferase | pyruvate + ATP <-> H(+) + ADP + phosphoenolpyruvate | intracellular | 2.7.1.40 | RrIowa_0108 | -